Nicotinate and nicotinamide metabolism in Cellulophaga lytica (strain ATCC 23178 / DSM 7489 / JCM 8516 / NBRC 14961 / NCIMB 1423 / VKM B-1433 / Cy l20)
Subsystem of Path2Models BMID000000141462, a genome-scale metabolic model of Cellulophaga lytica (strain ATCC 23178 / DSM 7489 / JCM 8516 / NBRC 14961 / NCIMB 1423 / VKM B-1433 / Cy l20). It holds 21 reactions and 18 genes.
The model assigns no subsystems; reactions are grouped by the KEGG pathway of their KEGG reaction, so a group may be only a fragment of its pathway. Arrows are two-way because the pipeline did not curate directions.

1. L-aspartate:oxygen oxidoreductase, EC 1.4.3.16
   H(+) + hydrogen peroxide + Iminoaspartate ⇌ dioxygen + L-aspartate(1-)  (intracellular)
   Genes: MetaCyc_GHJM_1437_MONOMER

2. glycerone phosphate:iminosuccinate alkyltransferase (cyclizing), EC 2.5.1.72
   Iminoaspartate + glycerone phosphate ⇌ 2 H2O + quinolinate(2-) + phosphate  (intracellular)

3. Nicotinate-nucleotide:pyrophosphate phosphoribosyltransferase (carboxylating), EC 2.4.2.19
   2 H(+) + 5-phosphoribosyl diphosphate + quinolinate(2-) ⇌ diphosphate(3-) + CO(2) + nicotinate beta-D-ribonucleotide  (intracellular)
   Genes: nadC or MetaCyc_GHJM_321_MONOMER

4. Nicotinate D-ribonucleotide phosphohydrolase, EC 3.1.3.5
   nicotinate beta-D-ribonucleotide + H2O ⇌ beta-D-ribosylnicotinate + phosphate  (intracellular)
   Genes: surE

5. Nicotinate D-ribonucleoside:orthophosphate ribosyltransferase, EC 2.4.2.1
   H(+) + nicotinate + alpha-D-ribose 1-phosphate(2-) ⇌ beta-D-ribosylnicotinate + phosphate  (intracellular)
   Genes: CELLY_RS04065

6. ATP:nicotinamide-nucleotide adenylyltransferase, EC 2.7.7.1, 2.7.7.18
   H(+) + nicotinate beta-D-ribonucleotide + ATP ⇌ diphosphate(3-) + deamido-NAD(2-)  (intracellular)
   Genes: nadD or MetaCyc_GHJM_1690_MONOMER

7. deamido-NAD+:ammonia ligase (AMP-forming), EC 6.3.1.5, 6.3.5.1
   H(+) + diphosphate(3-) + AMP + NAD(+) ⇌ NH4(+) + ATP + deamido-NAD(2-)  (intracellular)
   Genes: nadE or MetaCyc_GHJM_2042_MONOMER

8. Deamido-NAD+:L-glutamine amido-ligase (AMP-forming), EC 6.3.1.5, 6.3.5.1
   H2O + ATP + deamido-NAD(2-) + L-glutamine zwitterion ⇌ H(+) + diphosphate(3-) + AMP + NAD(+) + L-glutamate  (intracellular)
   Genes: nadE or MetaCyc_GHJM_2042_MONOMER

9. ATP:nicotinamide-nucleotide adenylyltransferase, EC 2.7.7.1, 2.7.7.18
   H(+) + ATP + beta-nicotinamide D-ribonucleotide ⇌ diphosphate(3-) + NAD(+)  (intracellular)
   Genes: nadD

10. ATP:NAD+ 2'-phosphotransferase, EC 2.7.1.23
   H(+) + NADP(+) + ADP ⇌ ATP + NAD(+)  (intracellular)
   Genes: CELLY_RS09765 or MetaCyc_GHJM_1980_MONOMER or MetaCyc_GHJM_1981_MONOMER

11. NADPH:NAD+ oxidoreductase, EC 1.6.1.1, 1.6.1.2
   NADPH + NAD(+) ⇌ NADH(2-) + NADP(+)  (intracellular)
   Genes: CELLY_RS09765

12. NADP+ 2'-phosphohydrolase, EC 3.1.3.-
   H2O + NADP(+) ⇌ NAD(+) + phosphate  (intracellular)

13. NAD nucleosidase, mitochondrial, EC 3.2.2.5, 3.2.2.6, 3.5.1.-
   H2O + NAD(+) ⇌ H(+) + nicotinamide + ADP-D-ribose  (intracellular)

14. N-Ribosylnicotinamide:orthophosphate ribosyltransferase, EC 2.4.2.1
   H(+) + nicotinamide + alpha-D-ribose 1-phosphate(2-) ⇌ beta-nicotinamide D-riboside + phosphate  (intracellular)
   Genes: CELLY_RS04065

15. Nicotinamide ribonucleotide phosphohydrolase, EC 3.1.3.5
   H2O + beta-nicotinamide D-ribonucleotide ⇌ beta-nicotinamide D-riboside + phosphate  (intracellular)
   Genes: surE

16. nicotinamide-D-ribonucleotide:diphosphate phospho-alpha-D-ribosyltransferase, EC 2.4.2.12
   H(+) + nicotinamide + 5-phosphoribosyl diphosphate ⇌ diphosphate(3-) + beta-nicotinamide D-ribonucleotide  (intracellular)
   Genes: MetaCyc_GHJM_1728_MONOMER

17. Nicotinamide D-ribonucleotide phosphoribohydrolase, EC 3.2.2.14
   H2O + beta-nicotinamide D-ribonucleotide ⇌ H(+) + nicotinamide + D-ribose 5-phosphate  (intracellular)

18. Nicotinamide amidohydrolase, EC 3.5.1.19
   H2O + nicotinamide ⇌ NH4(+) + nicotinate  (intracellular)
   Genes: MetaCyc_GHJM_485_MONOMER

19. Nicotinate D-ribonucleotide:diphosphate phosphoribosyltransferase, EC 2.4.2.11
   H(+) + nicotinate + 5-phosphoribosyl diphosphate ⇌ diphosphate(3-) + nicotinate beta-D-ribonucleotide  (intracellular)

20. Nicotinamide-D-ribonucleotide amidohydrolase, EC 3.5.1.42
   H2O + beta-nicotinamide D-ribonucleotide ⇌ NH4(+) + nicotinate beta-D-ribonucleotide  (intracellular)
   Genes: MetaCyc_GHJM_490_MONOMER

21. NAD+ phosphohydrolase, EC 3.6.1.22, 3.6.1.9, 6.5.1.2
   H2O + NAD(+) ⇌ 2 H(+) + AMP + beta-nicotinamide D-ribonucleotide  (intracellular)
   Genes: MetaCyc_GHJM_917_MONOMER or MetaCyc_GHJM_1671_MONOMER or MetaCyc_GHJM_2119_MONOMER